2016_03_22_sbml_test (marichards/methanococcus): Lysine Biosynthesis DAP Pathway
Organism: an organism or community that the file does not name
8 reactions and 7 genes.

1. ATP:L-aspartate 4-phosphotransferase (rxn00337[c0]), EC 2.7.2.4
   H+ + ATP + L-Aspartate ⇌ ADP + 4-Phospho-L-aspartate  (cytosol)
   Genes: kb|g.575.peg.1017

2. L-Aspartate-4-semialdehyde hydro-lyase (adding pyruvate and (rxn01644[c0]), EC 4.2.1.52
   L-Aspartate4-semialdehyde + Pyruvate → H+ + 2 H2O + Dihydrodipicolinate  (cytosol)
   Genes: kb|g.575.peg.576

3. 2,3,4,5-Tetrahydrodipicolinate:NADP+ oxidoreductase (rxn02929[c0]), EC 1.3.1.26
   H+ + NADPH + Dihydrodipicolinate → NADP + tetrahydrodipicolinate  (cytosol)
   Genes: kb|g.575.peg.923

4. Acetyl-CoA:L-2,3,4,5-tetrahydrodipicolinate N2-acetyltransferase (rxn03030[c0]), EC 2.3.1.89
   Acetyl-CoA + H2O + tetrahydrodipicolinate → CoA + L-2-Acetamido-6-oxopimelate  (cytosol)
   Genes: kb|g.575.peg.350

5. Acetyl-L,L-diaminopimelate aminotransferase (rxn03086[c0]), EC 2.6.1.-
   L-Glutamate + L-2-Acetamido-6-oxopimelate → 2-Oxoglutarate + N-acetyl-LL-2,6-diaminopimelate  (cytosol)
   Genes: kb|g.575.peg.1072

6. N6-Acetyl-LL-2,6-diaminoheptanedioate amidohydrolase (rxn01972[c0]), EC 3.5.1.47
   H2O + N-acetyl-LL-2,6-diaminopimelate → Acetate + LL-2,6-Diaminopimelate  (cytosol)

7. LL-2,6-Diaminoheptanedioate 2-epimerase (rxn01974[c0]), EC 5.1.1.7
   LL-2,6-Diaminopimelate ⇌ meso-2,6-Diaminopimelate  (cytosol)
   Genes: kb|g.575.peg.917

8. meso-2,6-Diaminoheptanedioate carboxy-lyase (rxn00313[c0]), EC 4.1.1.20
   H+ + meso-2,6-Diaminopimelate → CO2 + L-Lysine  (cytosol)
   Genes: kb|g.575.peg.1200